Glycerolipid metabolism in Enterobacter sp. 638
Subsystem of Enterobacter_3 (cgj-tang/MAMBO_MCMC_run), a genome-scale metabolic model of Enterobacter sp. 638. It holds 4 reactions and 7 genes.
The model file names no subsystems; reactions are grouped by the subsystem or pathway that their identifiers have in BiGG, VMH, KEGG or MetaCyc, so a group may be only a fragment of its pathway.

1. glycerol NAD 2 oxidoreductase (rxn00762_c0), EC 1.1.1.6
   NAD + Glycerol ⇌ NADH + H+ + Glycerone  (cytosol_0)
   Genes: ((fig|399742.10.peg.1268) or (fig|399742.10.peg.4196)) or ((fig|399742.10.peg.4196) or (fig|399742.10.peg.1268))

2. ATP:glycerone phosphotransferase (rxn00744_c0), EC 2.7.1.29
   ATP + Glycerone ⇌ ADP + H+ + Glycerone-phosphate  (cytosol_0)
   Genes: fig|399742.10.peg.3813

3. ATP:glycerol 3-phosphotransferase (rxn00615_c0), EC 2.7.1.30
   ATP + Glycerol ⇌ ADP + H+ + Glycerol-3-phosphate  (cytosol_0)
   Genes: fig|399742.10.peg.4212

4. Glycerol:NAD+ oxidoreductase (rxn00763_c0), EC 1.1.1.-, 1.1.1.1, 1.1.1.21
   NAD + Glycerol ⇌ NADH + H+ + D-Glyceraldehyde  (cytosol_0)
   Genes: (fig|399742.10.peg.265) or (fig|399742.10.peg.2446) or (fig|399742.10.peg.3812)